A KEGG organism pathway
Organism: Synechococcus sp. JA-2-3B'a(2-13) (Prokaryotes > Bacteria > Cyanobacteriota > Synechococcus)
Derived from the reference map by orthology, which does not show that the pathway is active here.

Reaction sequence 1 (genes listed for only part of it):
1. GTP => 2,5-Diamino-6-(5-phospho-D-ribosylamino)pyrimidin-4(3H)-one. GTP + 4 H2O <=> Formate + 2,5-Diamino-6-(5-phospho-D-ribosylamino)pyrimidin-4(3H)-one + 2 Orthophosphate (R00425, EC 3.5.4.25). Catalysed by 3,4-dihydroxy 2-butanone 4-phosphate synthase / GTP cyclohydrolase II: ribAB (CYB_2077).
2. 2,5-Diamino-6-(5-phospho-D-ribosylamino)pyrimidin-4(3H)-one => 5-Amino-6-(5'-phosphoribosylamino)uracil. 2,5-Diamino-6-(5-phospho-D-ribosylamino)pyrimidin-4(3H)-one + H2O <=> 5-Amino-6-(5'-phosphoribosylamino)uracil + Ammonia (R03459, EC 3.5.4.26). Catalysed by diaminohydroxyphosphoribosylaminopyrimidine deaminase / 5-amino-6-(5-phosphoribosylamino)uracil reductase: ribD (CYB_1847).
3. 5-Amino-6-(5'-phosphoribosylamino)uracil => 5-Amino-6-(5'-phospho-D-ribitylamino)uracil. 5-Amino-6-(5'-phospho-D-ribitylamino)uracil + NADP+ <=> 5-Amino-6-(5'-phosphoribosylamino)uracil + NADPH + H+ (R03458, EC 1.1.1.193). Catalysed by diaminohydroxyphosphoribosylaminopyrimidine deaminase / 5-amino-6-(5-phosphoribosylamino)uracil reductase: ribD.
4. 5-Amino-6-(5'-phospho-D-ribitylamino)uracil => 5-Amino-6-(1-D-ribitylamino)uracil. Reaction R07280. No gene is listed for this step.
5. New starting compound: D-Ribulose 5-phosphate => L-3,4-Dihydroxybutan-2-one 4-phosphate. D-Ribulose 5-phosphate <=> L-3,4-Dihydroxybutan-2-one 4-phosphate + Formate (R07281, EC 4.1.99.12). Catalysed by 3,4-dihydroxy 2-butanone 4-phosphate synthase / GTP cyclohydrolase II: ribAB.
6. 5-Amino-6-(1-D-ribitylamino)uracil + L-3,4-Dihydroxybutan-2-one 4-phosphate => 6,7-Dimethyl-8-(D-ribityl)lumazine. 5-Amino-6-(1-D-ribitylamino)uracil + L-3,4-Dihydroxybutan-2-one 4-phosphate <=> 6,7-Dimethyl-8-(D-ribityl)lumazine + 2 H2O + Orthophosphate (R04457, EC 2.5.1.78). Catalysed by 6,7-dimethyl-8-ribityllumazine synthase: ribH (CYB_1002).
7. 6,7-Dimethyl-8-(D-ribityl)lumazine => Riboflavin. 2 6,7-Dimethyl-8-(D-ribityl)lumazine <=> Riboflavin + 5-Amino-6-(1-D-ribitylamino)uracil (R00066, EC 2.5.1.9). Catalysed by riboflavin synthase: ribE (CYB_1738).
8. Riboflavin => FMN. ATP + Riboflavin <=> ADP + FMN (R00549, EC 2.7.1.26). Catalysed by riboflavin kinase / FMN adenylyltransferase: ribF (CYB_2202).
9. FMN => FAD. ATP + FMN <=> Diphosphate + FAD (R00161, EC 2.7.7.2). Catalysed by riboflavin kinase / FMN adenylyltransferase: ribF.

Further reactions:
- Dimethylallyl phosphate + Reduced FMN => Prenylated FMNH2. Dimethylallyl phosphate + Reduced FMN <=> Prenylated FMNH2 + Orthophosphate (R11225, EC 2.5.1.129). Catalysed by flavin prenyltransferase: CYB_0223.
- FMN => Reduced FMN. Reduced FMN + NADP+ <=> FMN + NADPH + H+ (R05706, EC 1.5.1.38). Catalysed by FMN reductase: CYB_2096.
- Dimethylallyl diphosphate => Dimethylallyl phosphate. Dimethylallyl diphosphate + H2O <=> Dimethylallyl phosphate + Orthophosphate (R12896, EC 3.6.1.-). Catalysed by ADP-ribose diphosphatase: CYB_0536.

Name of this pathway: Riboflavin metabolism - Synechococcus sp. JA-2-3B'a(2-13)
KEGG pathway cyb00740
Class: Metabolism > Metabolism of cofactors and vitamins
